Cardiolipin Biosynthesis CL(22:5(7Z,10Z,13Z,16Z,19Z)/22:5(7Z,10Z,13Z,16Z,19Z)/22:5(7Z,10Z,13Z,16Z,19Z)/18:1(9Z)) (SMP0342346)

Organism: Mus musculus
Category: Metabolite Pathway / Metabolic

Summary
Cardiolipin (CL) is an important component of the inner mitochondrial membrane where it constitutes about 20% of the total lipid composition. It is essential for the optimal function of numerous enzymes that are involved in mitochondrial energy metabolism (Wikipedia). Cardiolipin biosynthesis occurs mainly in the mitochondria, but there also exists an alternative synthesis route for CDP-diacylglycerol that takes place in the endoplasmic reticulum. This second route may supplement this pathway. All membrane-localized enzymes are coloured dark green in the image. First, dihydroxyacetone phosphate (or glycerone phosphate) from glycolysis is used by the cytosolic enzyme glycerol-3-phosphate dehydrogenase [NAD(+)] to synthesize sn-glycerol 3-phosphate. Second, the mitochondrial outer membrane enzyme glycerol-3-phosphate acyltransferase esterifies an acyl-group to the sn-1 position of sn-glycerol 3-phosphate to form 1-acyl-sn-glycerol 3-phosphate (lysophosphatidic acid or LPA). Third, the enzyme 1-acyl-sn-glycerol-3-phosphate acyltransferase converts LPA into phosphatidic acid (PA or 1,2-diacyl-sn-glycerol 3-phosphate) by esterifying an acyl-group to the sn-2 position of the glycerol backbone. PA is then transferred to the inner mitochondrial membrane to continue cardiolipin synthesis. Fourth, magnesium-dependent phosphatidate cytidylyltransferase catalyzes the conversion of PA into CDP-diacylglycerol. Fifth, CDP-diacylglycerol--glycerol-3-phosphate 3-phosphatidyltransferase synthesizes phosphatidylglycerophosphate (PGP). Sixth, phosphatidylglycerophosphatase and protein-tyrosine phosphatase dephosphorylates PGP to form phosphatidylglycerol (PG). Last, cardiolipin synthase catalyzes the synthesis of cardiolipin by transferring a phosphatidyl group from a second CDP-diacylglycerol to PG. It requires a divalent metal cation cofactor.

References
PMID 3027100, PMID 3755721, PMID 3015943, PMID 1721057, PMID 16682971, PMID 16141072